beta-Alanine metabolism in Staphylococcus epidermidis ATCC 12228
Subsystem of AGORA 1.03 Staphylococcus epidermidis ATCC 12228, a genome-scale metabolic model of Staphylococcus epidermidis ATCC 12228. It holds 4 reactions and 4 genes.

reaction | equation | compartment | EC | gene rule | PMID
ABUTD: Aminobutyraldehyde Dehydrogenase | 4-Aminobutanal + Water + Nicotinamide adenine dinucleotide => 4-Aminobutanoate + 2 proton + Nicotinamide adenine dinucleotide - reduced | cytosol | 1.2.1.-, 1.2.1.19, 1.2.1.3 | (g.165.peg.604 or g.165.peg.293) or g.165.peg.116 | -
ABUTR: 4-Aminobutyraldehyde:nad[c]+ oxidoreductase | 4-Aminobutanal + Water + Nicotinamide adenine dinucleotide phosphate <=> 4-Aminobutanoate + 2 proton + Nicotinamide adenine dinucleotide phosphate - reduced | cytosol | - | g.165.peg.293 or g.165.peg.604 | -
ASP1DC: Aspartate 1-Decarboxylase | L-aspartate(1-) + proton => beta-alanine + carbon dioxide | cytosol | 4.1.1.11, 4.1.1.15 | 176280.1.peg.2139 | -
BAMPPALDOX: Beta-Aminopropion Aldehyde:NAD+ Oxidoreductase | beta-Aminopropion aldehyde + Water + Nicotinamide adenine dinucleotide => beta-alanine + 2 proton + Nicotinamide adenine dinucleotide - reduced | cytosol | - | g.165.peg.604 or g.165.peg.293 | -

Genes: g.165.peg.604, g.165.peg.293, g.165.peg.116, 176280.1.peg.2139